Tyrosine, Tryptophan, and Phenylalanine Metabolism in an organism or community that the file does not name
Subsystem of iLB1025 (pwendering/respiration_modelling), a genome-scale metabolic model of an organism or community that the file does not name. It holds 6 reactions and 7 genes.
The model file names no subsystems; reactions are grouped by the subsystem or pathway that their identifiers have in BiGG, VMH, KEGG or MetaCyc, so a group may be only a fragment of its pathway.

reaction | equation | compartment | EC | gene rule | PMID
3-dehydroquinate synthase | 2-Dehydro-3-deoxy-D-arabino-heptonate 7-phosphate -> 3-Dehydroquinate + Phosphate | chloroplast | 4.2.3.4 | 300092 or 304935 | -
anthranilate phosphoribosyltransferase | Anthranilate + 5-Phospho-alpha-D-ribose 1-diphosphate -> Diphosphate + N-(5-Phospho-D-ribosyl)anthranilate | cytoplasm | 2.4.2.18 | 300387 or 300429 | -
tryptophan synthase (serine hydro-lyase) | Indole + L-Serine -> H2O + L-Tryptophan | cytoplasm | 4.2.1.122, 4.2.1.20 | 307018 | -
indole-3-glycerol-phosphate synthase | 1-(2-Carboxyphenylamino)-1-deoxy-D-ribulose 5-phosphate + H+ <-> Indoleglycerol phosphate + CO2 + H2O | cytoplasm | 4.1.1.48 | 305875 | -
tryptophan synthase (indoleglycerol phosphate) | Indoleglycerol phosphate + L-Serine -> D-Glyceraldehyde 3-phosphate + H2O + L-Tryptophan | cytoplasm | 4.2.1.20 | 307018 | -
Tyrosine transamininase | 2-Oxoglutarate + L-Tyrosine <-> 3-(4-Hydroxyphenyl)pyruvate + L-Glutamate | cytoplasm | 2.6.1.1, 2.6.1.5, 2.6.1.57 | 309645 | -